One subsystem of Enterococcus faecalis ATCC 29212 (maitevs/proyecto_redes), a genome-scale metabolic model of Enterococcus faecalis ATCC 29212: 15 reactions and 2 genes.
The model file names no subsystems; reactions are grouped by the subsystem or pathway that their identifiers have in BiGG, VMH, KEGG or MetaCyc, so a group may be only a fragment of its pathway.

reaction | equation | compartment | EC | gene rule | PMID
Hydrolysis of L-alanyl-L-aspartate | L-alanyl-L-aspartate + Water <=> L-alanine + L-aspartate | cytosol | - | BQ6123_RS10005 or BQ6123_RS05190 | -
Hydrolysis of L-alanyl-L-glutamine | L-alanyl-L-glutamine + Water <=> L-alanine + L-glutamine | cytosol | - | BQ6123_RS10005 or BQ6123_RS05190 | -
Hydrolysis of L-alanyl-L-glutamate | L-alanyl-L-glutamate + Water <=> L-alanine + L-glutamate | cytosol | - | BQ6123_RS10005 or BQ6123_RS05190 | -
Hydrolysis of L-alanylglycine | L-alanylglycine + Water <=> L-alanine + Glycine | cytosol | - | BQ6123_RS10005 or BQ6123_RS05190 | -
Hydrolysis of L-alanyl-L-histidine | L-alanyl-L-histidine + Water <=> L-alanine + L-histidine | cytosol | - | BQ6123_RS10005 or BQ6123_RS05190 | -
Hydrolysis of L-alanyl-L-leucine | L-alanyl-L-leucine + Water <=> L-alanine + L-leucine | cytosol | - | BQ6123_RS10005 or BQ6123_RS05190 | -
Hydrolysis of L-alanyl-L-threonine | L-alanyl-L-threonine + Water <=> L-alanine + L-threonine | cytosol | - | BQ6123_RS10005 or BQ6123_RS05190 | -
Hydrolysis of L-methionyl-L-alanine | Water + L-methionyl-L-alanine <=> L-alanine + L-methionine | cytosol | - | BQ6123_RS10005 or BQ6123_RS05190 | -
Hydrolysis of Glycyl-L-methionine | Glycyl-L-methionine + Water <=> Glycine + L-methionine | cytosol | - | BQ6123_RS10005 or BQ6123_RS05190 | -
Hydrolysis of Glycyl-L-asparagine | Glycyl-L-asparagine + Water <=> L-asparagine + Glycine | cytosol | - | BQ6123_RS10005 or BQ6123_RS05190 | -
Hydrolysis of Glycyl-L-aspartate | Glycyl-L-aspartate + Water <=> L-aspartate + Glycine | cytosol | - | BQ6123_RS10005 or BQ6123_RS05190 | -
Hydrolysis of Glycyl-L-glutamine | Glycyl-L-glutamine + Water <=> L-glutamine + Glycine | cytosol | - | BQ6123_RS10005 or BQ6123_RS05190 | -
Hydrolysis of Glycyl-L-glutamate | Glycyl-L-glutamate + Water <=> L-glutamate + Glycine | cytosol | - | BQ6123_RS10005 or BQ6123_RS05190 | -
Hydrolysis of Glycyl-L-tyrosine | Glycyl-L-tyrosine + Water <=> Glycine + L-tyrosine | cytosol | - | BQ6123_RS10005 or BQ6123_RS05190 | -
Gly-Cys aminopeptidase | Gly-Cys + Water => L-cysteine + Glycine | cytosol | - | BQ6123_RS10005 or BQ6123_RS05190 | -

Subsystem: Peptide metabolism